Taurine and hypotaurine metabolism in an organism or community that the file does not name
Subsystem of XR_BF (itsamit/BovineGut), a genome-scale metabolic model of an organism or community that the file does not name. It holds 7 reactions and 7 genes.
The model file names no subsystems; reactions are grouped by the subsystem or pathway that their identifiers have in BiGG, VMH, KEGG or MetaCyc, so a group may be only a fragment of its pathway.

1. 3 Sulfo L alanine carboxy lyase taurine forming (rxn01231_c0bf), EC 4.1.1.-, 4.1.1.15, 4.1.1.29
   L-Cysteate + H+ <=> CO2 + Taurine  (c0bf)
   Genes: fig|6666666.1032887.peg.2964 or fig|6666666.1032887.peg.772

2. Taurine:2-oxoglutarate aminotransferase (rxn01233_c0bf), EC 2.6.1.55
   2-Oxoglutarate + Taurine <=> Sulfoacetaldehyde + L-Glutamate  (c0bf)
   Genes: fig|6666666.1032887.peg.1385

3. ATP:acetate phosphotransferase (rxn00225_c0bf), EC 2.7.2.1, 2.7.2.15
   ATP + Acetate <=> Acetylphosphate + ADP  (c0bf)
   Genes: fig|6666666.1032887.peg.540

4. acetyl CoA phosphate acetyltransferase (rxn00173_c0bf), EC 2.3.1.8
   Phosphate + Acetyl-CoA <=> CoA + Acetylphosphate  (c0bf)
   Genes: fig|6666666.1032887.peg.539

5. acetyl CoA phosphate acetyltransferase (rxn00173_c0pr), EC 2.3.1.8
   Phosphate + Acetyl-CoA <=> CoA + Acetylphosphate  (c0pr)
   Genes: fig|6666666.670881.peg.2371

6. ATP:acetate phosphotransferase (rxn00225_c0pr), EC 2.7.2.1, 2.7.2.15
   Acetylphosphate + ADP => ATP + Acetate  (c0pr)
   Genes: fig|6666666.670881.peg.2370

7. Taurine:2-oxoglutarate aminotransferase (rxn01233_c0pr), EC 2.6.1.55
   2-Oxoglutarate + Taurine <=> Sulfoacetaldehyde + L-Glutamate  (c0pr)